# Oxidative phosphorylation - Escherichia coli O25b:K100:H4-ST131 EC958 (UPEC)
KEGG pathway ecos00190
Organism: Escherichia coli O25b:K100:H4-ST131 EC958 (UPEC) (Prokaryotes > Bacteria > Enterobacteria > Escherichia)
Projected from a reference pathway through KEGG orthologs, so not all of it need apply to this organism.
Class: Metabolism > Energy metabolism

Reactions:
- Succinate + Quinone => Fumarate + Hydroquinone. Quinone + Succinate <=> Hydroquinone + Fumarate (R02164, EC 1.3.5.1). Catalysed by succinate dehydrogenase flavoprotein subunit: sdhA (EC958_0838); succinate dehydrogenase iron-sulfur subunit: sdhB (EC958_0839); succinate dehydrogenase cytochrome b subunit: sdhC (EC958_0836); succinate dehydrogenase membrane anchor subunit: sdhD (EC958_0837); succinate dehydrogenase flavoprotein subunit: frdA (EC958_4645); succinate dehydrogenase iron-sulfur subunit: frdB (EC958_4644); succinate dehydrogenase subunit C: frdC (EC958_4643); succinate dehydrogenase subunit D: frdD (EC958_4642).
- Ubiquinone + NADH + H+ => Ubiquinol + NAD+. Ubiquinone + NADH + H+ + 4 H+ <=> Ubiquinol + NAD+ + 4 H+ (R11945, EC 7.1.1.2). Catalysed by NADH-quinone oxidoreductase subunit A: nuoA (EC958_2623); NADH-quinone oxidoreductase subunit B: EC958_2622; NADH-quinone oxidoreductase subunit E: nuoE (EC958_2620); NADH-quinone oxidoreductase subunit F: nuoF (EC958_2619); NADH-quinone oxidoreductase subunit G: nuoG (EC958_2618); NADH-quinone oxidoreductase subunit H: nuoH (EC958_2617); NADH-quinone oxidoreductase subunit I: nuoI (EC958_2616); NADH-quinone oxidoreductase subunit J: nuoJ (EC958_2615); NADH-quinone oxidoreductase subunit K: nuoK (EC958_2614); NADH-quinone oxidoreductase subunit L: nuoL (EC958_2613); NADH-quinone oxidoreductase subunit M: nuoM (EC958_2612); NADH-quinone oxidoreductase subunit N: nuoN (EC958_2611); NADH-quinone oxidoreductase subunit C/D: nuoC (EC958_2621).

Other genes on the map:
- EC958_4855: cytochrome bd-I ubiquinol oxidase subunit X [K00424; EC 7.1.1.7]
- cydA (EC958_0850): cytochrome bd ubiquinol oxidase subunit I [K00425; EC 7.1.1.7]
- appC (EC958_1183): cytochrome bd ubiquinol oxidase subunit I [K00425; EC 7.1.1.7]
- cydB (EC958_0851): cytochrome bd ubiquinol oxidase subunit II [K00426; EC 7.1.1.7]
- appB (EC958_1184): cytochrome bd ubiquinol oxidase subunit II [K00426; EC 7.1.1.7]
- EC958_2807: polyphosphate kinase [K00937; EC 2.7.4.1]
- EC958_4720: inorganic pyrophosphatase [K01507; EC 3.6.1.1]
- atpB (EC958_4211): F-type H+-transporting ATPase subunit a [K02108]
- atpF (EC958_4209): F-type H+-transporting ATPase subunit b [K02109]
- atpE (EC958_4210): F-type H+-transporting ATPase subunit c [K02110]
- atpA (EC958_4207): F-type H+/Na+-transporting ATPase subunit alpha [K02111; EC 7.1.2.2, 7.2.2.1]
- atpD (EC958_4205): F-type H+/Na+-transporting ATPase subunit beta [K02112; EC 7.1.2.2, 7.2.2.1]
- atpH (EC958_4208): F-type H+-transporting ATPase subunit delta [K02113]
- atpC (EC958_4204): F-type H+-transporting ATPase subunit epsilon [K02114]
- atpG (EC958_4206): F-type H+-transporting ATPase subunit gamma [K02115]
- cyoE (EC958_0566): heme o synthase [K02257; EC 2.5.1.141]
- cyoA (EC958_0570): cytochrome o ubiquinol oxidase subunit II [K02297; EC 7.1.1.3]
- cyoB (EC958_0569): cytochrome o ubiquinol oxidase subunit I [K02298; EC 7.1.1.3]
- cyoC (EC958_0568): cytochrome o ubiquinol oxidase subunit III [K02299]
- cyoD (EC958_0567): cytochrome o ubiquinol oxidase subunit IV [K02300]
- EC958_1306: NADH:quinone reductase (non-electrogenic) [K03885; EC 1.6.5.9]
- yccB (EC958_4873): cytochrome bd-II ubiquinol oxidase subunit AppX [K22501; EC 7.1.1.7]

Modules complete in this genome:
- Fumarate reductase, prokaryotes (M00150)
- Cytochrome bd ubiquinol oxidase (M00153)
- NADH:quinone oxidoreductase, prokaryotes (M00144)
- Succinate dehydrogenase, prokaryotes (M00149)
- Cytochrome o ubiquinol oxidase (M00417)
- F-type ATPase, prokaryotes and chloroplasts (M00157)
